Pathway: Metabolic pathways - Streptomyces inhibens (part 10 of 10)
KEGG pathway sine01100
Organism: Streptomyces inhibens (Prokaryotes > Bacteria > Actinomycetota > Streptomyces)
The steps and any description are KEGG's general ones. This genome's genes are matched to them by orthology.

[Further reactions]
- 2-Deoxy-D-ribose 5-phosphate <=> D-Glyceraldehyde 3-phosphate. 2-Deoxy-D-ribose 5-phosphate <=> D-Glyceraldehyde 3-phosphate + Acetaldehyde (R01066, EC 4.1.2.4). Catalysed by deoxyribose-phosphate aldolase: deoC (KI385_28445), deoC (KI385_38845).
- 2-Deoxy-D-ribose 5-phosphate <=> Deoxyribose. 2-Deoxy-D-ribose 5-phosphate + ADP <=> Deoxyribose + ATP (R02750, EC 2.7.1.15). Catalysed by ribokinase: KI385_15220.
- 3-Oxoacyl-[acyl-carrier protein] <=> (3R)-3-Hydroxyacyl-[acyl-carrier protein]. (3R)-3-Hydroxyacyl-[acyl-carrier protein] + NADP+ <=> 3-Oxoacyl-[acyl-carrier protein] + NADPH + H+ (R02767, EC 1.1.1.100). Catalysed by 3-oxoacyl-[acyl-carrier protein] reductase: KI385_04700, fabG, KI385_10435, KI385_11800, KI385_12275, KI385_26290, KI385_29920, KI385_32395, KI385_33330, KI385_34350, KI385_35145, KI385_35630, KI385_39605, KI385_40055.
- UDP-N-acetylmuramoyl-L-alanine <=> UDP-N-acetylmuramoyl-L-alanyl-D-glutamate. ATP + UDP-N-acetylmuramoyl-L-alanine + D-Glutamate <=> ADP + Orthophosphate + UDP-N-acetylmuramoyl-L-alanyl-D-glutamate (R02783, EC 6.3.2.9). Catalysed by UDP-N-acetylmuramoylalanine--D-glutamate ligase: murD (KI385_13045).
- UDP-N-acetylmuramoyl-L-alanyl-gamma-D-glutamyl-L-lysine <=> UDPMurNAc(oyl-L-Ala-D-gamma-Glu-L-Lys-D-Ala-D-Ala). ATP + UDP-N-acetylmuramoyl-L-alanyl-gamma-D-glutamyl-L-lysine + D-Alanyl-D-alanine <=> ADP + Orthophosphate + UDPMurNAc(oyl-L-Ala-D-gamma-Glu-L-Lys-D-Ala-D-Ala) (R04573, EC 6.3.2.10). Catalysed by UDP-N-acetylmuramoyl-tripeptide--D-alanyl-D-alanine ligase: KI385_13055.
- UDPMurNAc(oyl-L-Ala-D-gamma-Glu-L-Lys-D-Ala-D-Ala) <=> MurAc(oyl-L-Ala-D-gamma-Glu-L-Lys-D-Ala-D-Ala)-diphospho-undecaprenol. UDPMurNAc(oyl-L-Ala-D-gamma-Glu-L-Lys-D-Ala-D-Ala) + di-trans,poly-cis-Undecaprenyl phosphate <=> UMP + MurAc(oyl-L-Ala-D-gamma-Glu-L-Lys-D-Ala-D-Ala)-diphospho-undecaprenol (R05629, EC 2.7.8.13). Catalysed by phospho-N-acetylmuramoyl-pentapeptide-transferase: mraY.
- MurAc(oyl-L-Ala-D-gamma-Glu-L-Lys-D-Ala-D-Ala)-diphospho-undecaprenol <=> Undecaprenyl-diphospho-N-acetylmuramoyl-(N-acetylglucosamine)-L-alanyl-gamma-D-glutamyl-L-lysyl-D-alanyl-D-alanine. MurAc(oyl-L-Ala-D-gamma-Glu-L-Lys-D-Ala-D-Ala)-diphospho-undecaprenol + UDP-N-acetyl-alpha-D-glucosamine <=> Undecaprenyl-diphospho-N-acetylmuramoyl-(N-acetylglucosamine)-L-alanyl-gamma-D-glutamyl-L-lysyl-D-alanyl-D-alanine + UDP (R05662, EC 2.4.1.227). Catalysed by UDP-N-acetylglucosamine--N-acetylmuramyl-(pentapeptide) pyrophosphoryl-undecaprenol N-acetylglucosamine transferase: murG, KI385_30710.
- Undecaprenyl-diphospho-N-acetylmuramoyl-(N-acetylglucosamine)-L-alanyl-gamma-D-glutamyl-L-lysyl-D-alanyl-D-alanine <=> Undecaprenyl-diphospho-N-acetylmuramoyl-(N-acetylglucosamine)-L-alanyl-D-isoglutaminyl-L-lysyl-D-alanyl-D-alanine. ATP + Undecaprenyl-diphospho-N-acetylmuramoyl-(N-acetylglucosamine)-L-alanyl-gamma-D-glutamyl-L-lysyl-D-alanyl-D-alanine + Ammonia <=> ADP + Orthophosphate + Undecaprenyl-diphospho-N-acetylmuramoyl-(N-acetylglucosamine)-L-alanyl-D-isoglutaminyl-L-lysyl-D-alanyl-D-alanine (R05030, EC 6.3.5.13). Catalysed by lipid II isoglutaminyl synthase (glutamine-hydrolysing): KI385_39975; lipid II isoglutaminyl synthase (glutamine-hydrolysing): KI385_39980.
- XTP <=> Xanthosine 5'-phosphate. XTP + H2O <=> Xanthosine 5'-phosphate + Diphosphate (R02720, EC 3.6.1.66). Catalysed by XTP/dITP diphosphohydrolase: rdgB.
- 5-Hydroxyindoleacetaldehyde <=> Serotonin. Serotonin + H2O + Oxygen <=> 5-Hydroxyindoleacetaldehyde + Ammonia + Hydrogen peroxide (R02908, EC 1.4.3.4). Catalysed by monoamine oxidase: KI385_03665, KI385_38590, KI385_38600.
- Pantetheine <=> Pantetheine 4'-phosphate. ATP + Pantetheine <=> ADP + Pantetheine 4'-phosphate (R02971, EC 2.7.1.33). Catalysed by type I pantothenate kinase: coaA; type III pantothenate kinase: KI385_25915.
- UDP-N-acetylmuramoyl-L-alanine <=> UDP-N-acetylmuramate. ATP + UDP-N-acetylmuramate + L-Alanine <=> ADP + Orthophosphate + UDP-N-acetylmuramoyl-L-alanine (R03193, EC 6.3.2.8). Catalysed by UDP-N-acetylmuramate--alanine ligase: murC (KI385_34145).
- O-Acetyl-L-homoserine <=> L-Cystathionine. O-Acetyl-L-homoserine + L-Cysteine <=> L-Cystathionine + Acetate (R03217, EC 2.5.1.48). Catalysed by cystathionine gamma-synthase: KI385_28665.
- 4-Trimethylammoniobutanal <=> 4-Trimethylammoniobutanoate. 4-Trimethylammoniobutanal + NAD+ + H2O <=> 4-Trimethylammoniobutanoate + NADH + H+ (R03283, EC 1.2.1.3). Catalysed by aldehyde dehydrogenase (NAD+): KI385_10860, KI385_14685, KI385_25615, KI385_28440, KI385_35985.
- 2-Carboxy-2,5-dihydro-5-oxofuran-2-acetate <=> 3-Carboxy-cis,cis-muconate (R03307, EC 5.5.1.2). Catalysed by 3-carboxy-cis,cis-muconate cycloisomerase: pcaB (KI385_34620).
- 3-Carboxy-cis,cis-muconate <=> 3,4-Dihydroxybenzoate. 3,4-Dihydroxybenzoate + Oxygen <=> 3-Carboxy-cis,cis-muconate (R01631, EC 1.13.11.3). Catalysed by protocatechuate 3,4-dioxygenase, alpha subunit: pcaG (KI385_34615); protocatechuate 3,4-dioxygenase, beta subunit: pcaH (KI385_34610).
- 2-Carboxy-2,5-dihydro-5-oxofuran-2-acetate <=> 2-Oxo-2,3-dihydrofuran-5-acetate. 2-Carboxy-2,5-dihydro-5-oxofuran-2-acetate <=> 2-Oxo-2,3-dihydrofuran-5-acetate + CO2 (R03470, EC 4.1.1.44). Catalysed by 4-carboxymuconolactone decarboxylase: KI385_22075; 3-oxoadipate enol-lactonase / 4-carboxymuconolactone decarboxylase: pcaD, pcaC.
- 2',3'-Cyclic AMP <=> 3'-AMP. 2',3'-Cyclic AMP + H2O <=> 3'-AMP (R03537, EC 3.1.4.16). Catalysed by 2',3'-cyclic-nucleotide 2'-phosphodiesterase / 3'-nucleotidase: KI385_12600.
- 3'-AMP <=> Adenosine. 3'-AMP + H2O <=> Adenosine + Orthophosphate (R01562, EC 3.1.3.6). Catalysed by 2',3'-cyclic-nucleotide 2'-phosphodiesterase / 3'-nucleotidase: KI385_12600.
- 2',3'-Cyclic UMP <=> 3'-UMP. 2',3'-Cyclic UMP + H2O <=> 3'-UMP (R03538, EC 3.1.4.16). Catalysed by 2',3'-cyclic-nucleotide 2'-phosphodiesterase / 3'-nucleotidase: KI385_12600.
- 3'-UMP <=> Uridine. 3'-UMP + H2O <=> Uridine + Orthophosphate (R01877, EC 3.1.3.6). Catalysed by 2',3'-cyclic-nucleotide 2'-phosphodiesterase / 3'-nucleotidase: KI385_12600.
- Cyanate <=> Carbamate. Cyanate + H+ + HCO3- <=> CO2 + Carbamate (R03546, EC 4.2.1.104). Catalysed by cyanate lyase: cynS (KI385_01535).
- Carbamate <=> Carbamoyl phosphate. ATP + Carbamate <=> ADP + Carbamoyl phosphate (R01395, EC 6.3.5.5). Catalysed by carbamoyl-phosphate synthase large subunit: carB; carbamoyl-phosphate synthase small subunit: carA.
- D-Allose 6-phosphate <=> D-Allulose 6-phosphate (R09030, EC 5.3.1.6). Catalysed by ribose 5-phosphate isomerase B: KI385_16485.
- L-Selenocysteine <=> L-Alanine + Hydrogen selenide. L-Selenocysteine + Reduced acceptor <=> Hydrogen selenide + L-Alanine + Acceptor (R03599, EC 4.4.1.16). Catalysed by cysteine desulfurase / selenocysteine lyase: KI385_12125, KI385_40720.
- 5,6-Dihydroxyindole <=> Indole-5,6-quinone. 2 5,6-Dihydroxyindole + Oxygen <=> 2 Indole-5,6-quinone + 2 H2O (R04884, EC 1.14.18.1). Catalysed by tyrosinase: KI385_00440, KI385_07030.
- 2-Dehydro-3-deoxy-L-fuconate <=> L-Fuconate. L-Fuconate <=> 2-Dehydro-3-deoxy-L-fuconate + H2O (R03688, EC 4.2.1.68). Catalysed by L-fuconate dehydratase: KI385_07100, KI385_10470.
- Aminoacetone <=> Methylglyoxal. Aminoacetone + H2O + Oxygen <=> Methylglyoxal + Ammonia + Hydrogen peroxide (R02529, EC 1.4.3.21, 1.4.3.4). Catalysed by monoamine oxidase: KI385_03665, KI385_38590, KI385_38600; primary-amine oxidase: KI385_34335.
- Phylloquinone <=> Phylloquinol. Phylloquinone + NADH + H+ <=> Phylloquinol + NAD+ (R03816, EC 1.6.5.2). Catalysed by NAD(P)H dehydrogenase (quinone): KI385_24100, KI385_34475; NAD(P)H dehydrogenase (quinone): KI385_01775, wrbA, KI385_31665; NAD(P)H dehydrogenase (quinone): KI385_00485, KI385_20785.
- Glutaminyl-tRNA <=> L-Glutamyl-tRNA(Gln). Glutaminyl-tRNA + L-Glutamate + Orthophosphate + ADP <=> L-Glutamyl-tRNA(Gln) + L-Glutamine + ATP + H2O (R03905, EC 6.3.5.7). Catalysed by aspartyl-tRNA(Asn)/glutamyl-tRNA(Gln) amidotransferase subunit A: KI385_08445, KI385_17420, gatA (KI385_31185); aspartyl-tRNA(Asn)/glutamyl-tRNA(Gln) amidotransferase subunit B: gatB (KI385_31195); aspartyl-tRNA(Asn)/glutamyl-tRNA(Gln) amidotransferase subunit C: gatC (KI385_31180).
- 2',3'-Cyclic CMP <=> 3'-CMP. 2',3'-Cyclic CMP + H2O <=> 3'-CMP (R03929, EC 3.1.4.16). Catalysed by 2',3'-cyclic-nucleotide 2'-phosphodiesterase / 3'-nucleotidase: KI385_12600.
- 3'-CMP <=> Cytidine. 3'-CMP + H2O <=> Cytidine + Orthophosphate (R02370, EC 3.1.3.6). Catalysed by 2',3'-cyclic-nucleotide 2'-phosphodiesterase / 3'-nucleotidase: KI385_12600.
- 2-Hydroxyglutarate <=> 2-Hydroxyglutaryl-CoA. Acetyl-CoA + 2-Hydroxyglutarate <=> Acetate + 2-Hydroxyglutaryl-CoA (R04000, EC 2.8.3.12). Catalysed by glutaconate CoA-transferase, subunit B: KI385_34600.
- 3-Hydroxyisovaleryl-CoA <=> 3-Methylcrotonyl-CoA. 3-Hydroxyisovaleryl-CoA <=> 3-Methylcrotonyl-CoA + H2O (R04137, EC 4.2.1.17). Catalysed by enoyl-CoA hydratase: KI385_30885; 3-hydroxyacyl-CoA dehydrogenase / enoyl-CoA hydratase / 3-hydroxybutyryl-CoA epimerase: KI385_36560.
- Globoside <=> alpha-D-Galactosyl-(1->4)-beta-D-galactosyl-(1->4)-beta-D-glucosyl-(1<->1)-ceramide. alpha-D-Galactosyl-(1->4)-beta-D-galactosyl-(1->4)-beta-D-glucosyl-(1<->1)-ceramide + N-Acetyl-D-galactosamine <=> Globoside + H2O (R04184, EC 3.2.1.52). Catalysed by hexosaminidase: KI385_17225, KI385_18010, KI385_28230.
- alpha-D-Galactosyl-(1->4)-beta-D-galactosyl-(1->4)-beta-D-glucosyl-(1<->1)-ceramide <=> Lactosylceramide. alpha-D-Galactosyl-(1->4)-beta-D-galactosyl-(1->4)-beta-D-glucosyl-(1<->1)-ceramide + H2O <=> D-Galactose + Lactosylceramide (R03618, EC 3.2.1.22). Catalysed by alpha-galactosidase: KI385_07730, KI385_08740, KI385_37250.
- (2S,3S)-3-Hydroxy-2-methylbutanoyl-CoA <=> 2-Methylacetoacetyl-CoA. (2S,3S)-3-Hydroxy-2-methylbutanoyl-CoA + NAD+ <=> 2-Methylacetoacetyl-CoA + NADH + H+ (R04203, EC 1.1.1.35). Catalysed by 3-hydroxyacyl-CoA dehydrogenase / enoyl-CoA hydratase / 3-hydroxybutyryl-CoA epimerase: KI385_36560.
- (2S,3S)-3-Hydroxy-2-methylbutanoyl-CoA <=> 2-Methylbut-2-enoyl-CoA. (2S,3S)-3-Hydroxy-2-methylbutanoyl-CoA <=> 2-Methylbut-2-enoyl-CoA + H2O (R04204, EC 4.2.1.17). Catalysed by enoyl-CoA hydratase: KI385_30885; 3-hydroxyacyl-CoA dehydrogenase / enoyl-CoA hydratase / 3-hydroxybutyryl-CoA epimerase: KI385_36560.
- 2-Methylbut-2-enoyl-CoA <=> (S)-2-Methylbutanoyl-CoA. (S)-2-Methylbutanoyl-CoA + Acceptor <=> 2-Methylbut-2-enoyl-CoA + Reduced acceptor (R03172, EC 1.3.8.5, 1.3.8.7). Catalysed by acyl-CoA dehydrogenase: KI385_05365, KI385_07815, KI385_08900, KI385_10710, KI385_38515; short-chain 2-methylacyl-CoA dehydrogenase: KI385_17220.
- O-1-Alk-1-enyl-2-acyl-sn-glycero-3-phosphoethanolamine <=> 1-Alkenyl-2-acylglycerol. O-1-Alk-1-enyl-2-acyl-sn-glycero-3-phosphoethanolamine + H2O <=> 1-Alkenyl-2-acylglycerol + Ethanolamine phosphate (R07381, EC 3.1.4.3). Catalysed by phospholipase C: KI385_21110, KI385_31260, KI385_34750.
- N-Acetyl-D-galactosaminyl-(N-acetylneuraminyl)-D-galactosyl-D-glucosylceramide <=> GM3. N-Acetyl-D-galactosaminyl-(N-acetylneuraminyl)-D-galactosyl-D-glucosylceramide + H2O <=> GM3 + N-Acetyl-D-galactosamine (R04586, EC 3.2.1.52). Catalysed by hexosaminidase: KI385_17225, KI385_18010, KI385_28230.
- GM3 <=> Lactosylceramide. Lactosylceramide + N-Acetylneuraminate <=> GM3 + H2O (R03491, EC 3.2.1.18). Catalysed by sialidase-1: KI385_08255, KI385_13930, KI385_36170.
- Phenylpropanoate <=> cis-3-(Carboxy-ethyl)-3,5-cyclo-hexadiene-1,2-diol. Phenylpropanoate + Oxygen + NADH + H+ <=> cis-3-(Carboxy-ethyl)-3,5-cyclo-hexadiene-1,2-diol + NAD+ (R06782, EC 1.14.12.19). Catalysed by 3-phenylpropionate/trans-cinnamate dioxygenase ferredoxin reductase component: KI385_13165, KI385_15540; 3-phenylpropionate/trans-cinnamate dioxygenase ferredoxin component: KI385_05980, KI385_07500, KI385_12135.
- 5-Hydroxyindoleacetaldehyde <=> 5-Hydroxyindoleacetate. 5-Hydroxyindoleacetaldehyde + NAD+ + H2O <=> 5-Hydroxyindoleacetate + H+ + NADH (R04903, EC 1.2.1.3). Catalysed by aldehyde dehydrogenase (NAD+): KI385_10860, KI385_14685, KI385_25615, KI385_28440, KI385_35985.
- 5-Hydroxykynurenamine <=> 4,6-Dihydroxyquinoline. 5-Hydroxykynurenamine + H2O + Oxygen <=> 4,6-Dihydroxyquinoline + Ammonia + Hydrogen peroxide + H2O (R04908, EC 1.4.3.4). Catalysed by monoamine oxidase: KI385_03665, KI385_38590, KI385_38600.
- Se-Methyl-L-selenocysteine <=> Methaneselenol. Se-Methyl-L-selenocysteine + H2O <=> Pyruvate + Ammonia + Methaneselenol (R09366, EC 4.4.1.1). Catalysed by cystathionine gamma-lyase: KI385_23525.
- L-Selenocysteine <=> L-Selenocystathionine. O-Phosphorylhomoserine + L-Selenocysteine <=> L-Selenocystathionine + Orthophosphate (R04944, EC 2.5.1.48). Catalysed by cystathionine gamma-synthase: KI385_28665.
- L-Selenocystathionine <=> Selenohomocysteine. L-Selenocystathionine + H2O <=> Selenohomocysteine + Ammonia + Pyruvate (R04941, EC 4.4.1.13). Catalysed by cysteine-S-conjugate beta-lyase: KI385_00730.
- Selenohomocysteine <=> L-Selenomethionine. Selenohomocysteine + 5-Methyltetrahydropteroyltri-L-glutamate <=> L-Selenomethionine + Tetrahydropteroyltri-L-glutamate (R09365, EC 2.1.1.13, 2.1.1.14). Catalysed by 5-methyltetrahydrofolate--homocysteine methyltransferase: metH; 5-methyltetrahydropteroyltriglutamate--homocysteine methyltransferase: metE.
- L-Selenomethionine <=> Methaneselenol. L-Selenomethionine + H2O <=> Methaneselenol + Ammonia + 2-Oxobutanoate (R04770, EC 4.4.1.1, 4.4.1.11). Catalysed by cystathionine gamma-lyase: KI385_23525; methionine-gamma-lyase: KI385_43555.
- L-Selenomethionine <=> Selenomethionyl-tRNA(Met). ATP + L-Selenomethionine + tRNA(Met) <=> AMP + Diphosphate + Selenomethionyl-tRNA(Met) (R04773, EC 6.1.1.10). Catalysed by methionyl-tRNA synthetase: KI385_07795, metG (KI385_22785).
- L-Selenocysteine <=> L-Selenocystathionine. O-Succinyl-L-homoserine + L-Selenocysteine <=> L-Selenocystathionine + Succinate (R04946, EC 2.5.1.48). Catalysed by cystathionine gamma-synthase: KI385_28665.
- GA2 <=> Lactosylceramide. GA2 + H2O <=> Lactosylceramide + N-Acetyl-D-galactosamine (R03492, EC 3.2.1.52). Catalysed by hexosaminidase: KI385_17225, KI385_18010, KI385_28230.
- 2',3'-Cyclic GMP <=> Guanosine 3'-phosphate. 2',3'-Cyclic GMP + H2O <=> Guanosine 3'-phosphate (R05135, EC 3.1.4.16). Catalysed by 2',3'-cyclic-nucleotide 2'-phosphodiesterase / 3'-nucleotidase: KI385_12600.
- Guanosine 3'-phosphate <=> Guanosine. Guanosine 3'-phosphate + H2O <=> Guanosine + Orthophosphate (R02148, EC 3.1.3.6). Catalysed by 2',3'-cyclic-nucleotide 2'-phosphodiesterase / 3'-nucleotidase: KI385_12600.
- trans-3-Chloroacrylic acid <=> trans-3-Chloroallyl aldehyde. trans-3-Chloroallyl aldehyde + H2O <=> trans-3-Chloroacrylic acid + 2 H+ (R05237, EC 1.2.1.3). Catalysed by aldehyde dehydrogenase (NAD+): KI385_10860, KI385_14685, KI385_25615, KI385_28440, KI385_35985.
- trans-3-Chloroallyl aldehyde <=> trans-3-Chloro-2-propene-1-ol. trans-3-Chloro-2-propene-1-ol + NAD+ <=> trans-3-Chloroallyl aldehyde + NADH + H+ (R05233, EC 1.1.1.1). Catalysed by S-(hydroxymethyl)glutathione dehydrogenase / alcohol dehydrogenase: KI385_10855, KI385_14585; alcohol dehydrogenase, propanol-preferring: KI385_02810, KI385_05520.
- cis-3-Chloroacrylic acid <=> cis-3-Chloroallyl aldehyde. cis-3-Chloroallyl aldehyde + H2O <=> cis-3-Chloroacrylic acid + 2 H+ (R05238, EC 1.2.1.3). Catalysed by aldehyde dehydrogenase (NAD+): KI385_10860, KI385_14685, KI385_25615, KI385_28440, KI385_35985.
- cis-3-Chloroallyl aldehyde <=> cis-3-Chloro-2-propene-1-ol. cis-3-Chloro-2-propene-1-ol + NAD+ <=> cis-3-Chloroallyl aldehyde + NADH + H+ (R05234, EC 1.1.1.1). Catalysed by S-(hydroxymethyl)glutathione dehydrogenase / alcohol dehydrogenase: KI385_10855, KI385_14585; alcohol dehydrogenase, propanol-preferring: KI385_02810, KI385_05520.
- Chloroacetic acid <=> Chloroacetaldehyde. Chloroacetaldehyde + NAD+ + H2O <=> Chloroacetic acid + NADH + H+ (R05286, EC 1.2.1.3). Catalysed by aldehyde dehydrogenase (NAD+): KI385_10860, KI385_14685, KI385_25615, KI385_28440, KI385_35985.
- Chloroacetic acid <=> Glycolate. Chloroacetic acid + H2O <=> Glycolate + Hydrochloric acid (R05287, EC 3.8.1.2, 3.8.1.3). Catalysed by 2-haloacid dehalogenase: KI385_00525, KI385_42340; haloacetate dehalogenase: KI385_08425.
- Adipate semialdehyde <=> Adipate. Adipate semialdehyde + NADP+ + H2O <=> Adipate + NADPH + H+ (R05099, EC 1.2.1.4). Catalysed by NADP-dependent aldehyde dehydrogenase: KI385_12000.
- 4-Chlorophenol <=> 4-Chlorocatechol. 4-Chlorophenol + Oxygen + NADPH + H+ <=> 4-Chlorocatechol + NADP+ + H2O (R05441, EC 1.14.13.20). Catalysed by 2,4-dichlorophenol 6-monooxygenase: KI385_36970.
- Cobalt-precorrin 3 <=> Cobalt-precorrin 4. Cobalt-precorrin 3 + S-Adenosyl-L-methionine <=> Cobalt-precorrin 4 + S-Adenosyl-L-homocysteine (R05809, EC 2.1.1.131). Catalysed by precorrin-2 C20-methyltransferase / precorrin-3B C17-methyltransferase: KI385_22670.
- L-Allothreonine <=> Glycine. L-Allothreonine <=> Glycine + Acetaldehyde (R06171, EC 4.1.2.48). Catalysed by threonine aldolase: KI385_08815.
- (R)-Lipoate <=> Lipoyl-AMP. ATP + (R)-Lipoate <=> Diphosphate + Lipoyl-AMP (R07770, EC 6.3.1.20). Catalysed by lipoate---protein ligase: KI385_35705.
- 7,9,12-Decaketide intermediate 6 <=> 12-Deoxyaklanonic acid (R09326). Catalysed by cyclase: KI385_25245.
- 1D-chiro-Inositol <=> 1-Keto-D-chiro-inositol. 1D-chiro-Inositol + NAD+ <=> 1-Keto-D-chiro-inositol + NADH + H+ (R09951, EC 1.1.1.369). Catalysed by myo-inositol 2-dehydrogenase / D-chiro-inositol 1-dehydrogenase: KI385_16980, KI385_17015.
- Linamarin <=> Acetone cyanohydrin. Linamarin + H2O <=> Acetone cyanohydrin + beta-D-Glucose (R10040, EC 3.2.1.21). Catalysed by beta-glucosidase: KI385_15195; beta-glucosidase: KI385_08190, KI385_16000, KI385_39195.
- Propan-2-ol <=> Acetone. Propan-2-ol + NAD+ <=> Acetone + NADH + H+ (R10703, EC 1.1.1.-). Catalysed by alcohol dehydrogenase: KI385_03105.
- L-Allothreonine <=> L-2-Amino-3-oxobutanoic acid. L-Allothreonine + NADP+ <=> L-2-Amino-3-oxobutanoic acid + NADPH + H+ (R10851, EC 1.1.1.381). Catalysed by 3-hydroxy acid dehydrogenase / malonic semialdehyde reductase: KI385_35590.
- (S)-2-Aminobutanoate <=> 2-Oxobutanoate. (S)-2-Aminobutanoate + 2-Oxoglutarate <=> 2-Oxobutanoate + L-Glutamate (R10991, EC 2.6.1.42). Catalysed by branched-chain amino acid aminotransferase: KI385_09800, KI385_31370.
- (S)-2-Aminobutanoate <=> gamma-L-Glutamyl-L-2-aminobutyrate. ATP + L-Glutamate + (S)-2-Aminobutanoate <=> ADP + Orthophosphate + gamma-L-Glutamyl-L-2-aminobutyrate (R10993, EC 6.3.2.2). Catalysed by glutamate---cysteine ligase: egtA.
- (R)-Lipoate <=> Enzyme N6-(lipoyl)lysine. ATP + (R)-Lipoate + [Lipoyl-carrier protein]-L-lysine <=> Protein N6-(lipoyl)lysine + AMP + Diphosphate (R11143, EC 6.3.1.20). Catalysed by lipoate---protein ligase: KI385_35705.
- (R)-Lipoate <=> Lipoylprotein. ATP + (R)-Lipoate + Glycine cleavage system H <=> Lipoylprotein + AMP + Diphosphate (R12433, EC 6.3.1.20). Catalysed by lipoate---protein ligase: KI385_35705.
- Dihydrolipoate <=> Dihydrolipoyl-AMP. ATP + Dihydrolipoate <=> Dihydrolipoyl-AMP + Diphosphate (R12434). Catalysed by lipoate---protein ligase: KI385_35705.
- Bilirubin <=> Biliverdin. Bilirubin + Oxidised coenzyme F420-(gamma-Glu)n <=> Biliverdin + Reduced coenzyme F420-(gamma-Glu)n (R12481, EC 1.3.98.-). Catalysed by F420H(2)-dependent biliverdin reductase: KI385_14380, KI385_21945.
- Daidzin <=> Daidzein. Daidzin + H2O <=> Daidzein + beta-D-Glucose (R13051, EC 3.2.1.21). Catalysed by beta-glucosidase: KI385_15195; beta-glucosidase: KI385_08190, KI385_16000, KI385_39195.
- 2-Aminoethylphosphonate <=> Phosphonoacetaldehyde. 2-Aminoethylphosphonate + Oxygen + H2O <=> Phosphonoacetaldehyde + Ammonia + Hydrogen peroxide (R13389, EC 1.5.3.27). Catalysed by 2-(methylaminoethyl)phosphonate oxidase: KI385_17555.
- Acyl-[acyl-carrier protein] + Malonyl-[acyl-carrier protein] <=> 3-Oxoacyl-[acyl-carrier protein] + CO2 + Acyl-carrier protein (R02768, EC 2.3.1.179). Catalysed by 3-oxoacyl-[acyl-carrier-protein] synthase II: KI385_15165, KI385_22505, KI385_26265, KI385_26275.

[Other genes on the map]
- KI385_19015: fatty acid desaturase [K00507; EC 1.14.19.1]
- KI385_22605: acyl-CoA desaturase [K00507; EC 1.14.19.1]
- atpB (KI385_30470): F0F1 ATP synthase subunit A [K02108]
- KI385_30480: F0F1 ATP synthase subunit B [K02109]
- atpE (KI385_30475): ATP synthase F0 subunit C [K02110]
- atpA (KI385_30490): F0F1 ATP synthase subunit alpha [K02111; EC 7.1.2.2, 7.2.2.1]
- atpD (KI385_30500): F0F1 ATP synthase subunit beta [K02112; EC 7.1.2.2, 7.2.2.1]
- KI385_30485: F0F1 ATP synthase subunit delta [K02113]
- KI385_30505: F0F1 ATP synthase subunit epsilon [K02114]
- KI385_30495: F0F1 ATP synthase subunit gamma [K02115]
- KI385_03215: V-type ATP synthase subunit A [K02117; EC 7.1.2.2, 7.2.2.1]
- KI385_03220: V-type ATP synthase subunit B [K02118]
- KI385_03225: V-type ATPase, D subunit [K02120]
- KI385_03195: ATPase [K02123]
- KI385_03200: ATP synthase subunit C [K02124]
- ctaD (KI385_11265): cytochrome c oxidase subunit I [K02274; EC 7.1.1.9]
- ctaD (KI385_13385): cytochrome c oxidase subunit I [K02274; EC 7.1.1.9]
- coxB (KI385_13390): cytochrome c oxidase subunit II [K02275; EC 7.1.1.9]
- KI385_13365: heme-copper oxidase subunit III [K02276; EC 7.1.1.9]
- nagB (KI385_29915): glucosamine-6-phosphate deaminase [K02564; EC 3.5.99.6]
- KI385_13065: penicillin-binding protein 2 [K03587; EC 3.4.16.4]
- KI385_02760: FAD-dependent oxidoreductase [K03885; EC 1.6.5.9]
- KI385_18820: NAD(P)/FAD-dependent oxidoreductase [K03885; EC 1.6.5.9]
- KI385_21405: NAD(P)/FAD-dependent oxidoreductase [K03885; EC 1.6.5.9]
- KI385_31715: FAD-dependent oxidoreductase [K03885; EC 1.6.5.9]
- KI385_34165: FAD-dependent oxidoreductase [K03885; EC 1.6.5.9]
- KI385_38720: FAD-dependent oxidoreductase [K03885; EC 1.6.5.9]
- KI385_13360: c-type cytochrome [K03889; EC 7.1.1.8]
- KI385_13355: Rieske (2Fe-2S) protein [K03890; EC 7.1.1.8]
- KI385_13350: ubiquinol-cytochrome c reductase cytochrome b subunit [K03891; EC 7.1.1.8]
- KI385_16400: penicillin-binding protein 2 [K05364]
- KI385_23105: penicillin-binding protein 2 [K05364]
- KI385_28530: penicillin-binding protein 2 [K05364]
- KI385_30350: penicillin-binding protein 2 [K05364]
- KI385_29020: penicillin-binding protein [K05366; EC 2.4.99.28, 3.4.16.4]
- mrdA (KI385_16365): penicillin-binding protein 2 [K05515; EC 3.4.16.4]
- KI385_15630: serine hydrolase [K07258; EC 3.4.16.4]
- KI385_19700: D-alanyl-D-alanine carboxypeptidase [K07258; EC 3.4.16.4]
- KI385_24205: D-alanyl-D-alanine carboxypeptidase [K07258; EC 3.4.16.4]
- KI385_28125: D-alanyl-D-alanine carboxypeptidase [K07258; EC 3.4.16.4]
- KI385_37010: serine hydrolase [K07258; EC 3.4.16.4]
- KI385_39015: D-alanyl-D-alanine carboxypeptidase [K07258; EC 3.4.16.4]
- dacB (KI385_25715): D-alanyl-D-alanine carboxypeptidase/D-alanyl-D-alanine-endopeptidase [K07259; EC 3.4.16.4, 3.4.21.-]
- KI385_04985: hypothetical protein [K14340; EC 2.4.1.-]
- KI385_15460: glycosyltransferase family 39 protein [K14340; EC 2.4.1.-]
- KI385_19695: glycosyltransferase family 39 protein [K14340; EC 2.4.1.-]
- KI385_25385: TauD/TfdA family dioxygenase [K20157; EC 1.14.11.40]
- KI385_03845: alkaline phosphatase family protein [K21302; EC 3.1.3.64]
- KI385_39685: alkaline phosphatase family protein [K21302; EC 3.1.3.64]
- KI385_13380: cytochrome c oxidase subunit 4 [K27109; EC 7.1.1.9]

[Modules complete in this genome]
- Valine/isoleucine biosynthesis, pyruvate => valine / 2-oxobutanoate => isoleucine (M00019)
- Serine biosynthesis, glycerate-3P => serine (M00020)
- GABA (gamma-Aminobutyrate) shunt (M00027)
- C10-C20 isoprenoid biosynthesis, bacteria (M00364)
- C10-C20 isoprenoid biosynthesis, archaea (M00365)
- Histidine biosynthesis, PRPP => histidine (M00026)
- Ornithine biosynthesis, glutamate => ornithine (M00028)
- Methionine degradation (M00035)
- De novo purine biosynthesis, PRPP + glutamine => IMP (M00048)
- Adenine ribonucleotide biosynthesis, IMP => ADP,ATP (M00049)
- Guanine ribonucleotide biosynthesis, IMP => GDP,GTP (M00050)
- Pyrimidine ribonucleotide biosynthesis, UMP => UDP/UTP,CDP/CTP (M00052)
- Ectoine biosynthesis, aspartate => ectoine (M00033)
- Deoxyribonucleotide biosynthesis, ADP/GDP/CDP/UDP => dATP/dGTP/dCTP/dUTP (M00053)
- beta-Oxidation, acyl-CoA synthesis (M00086)
- GABA biosynthesis, eukaryotes, putrescine => GABA (M00135)
- Cysteine biosynthesis, homocysteine + serine => cysteine (M00338)
- NADH:quinone oxidoreductase, prokaryotes (M00144)
- Succinate dehydrogenase, prokaryotes (M00149)
- Citrate cycle, first carbon oxidation, oxaloacetate => 2-oxoglutarate (M00010)
- Citrate cycle, second carbon oxidation, 2-oxoglutarate => oxaloacetate (M00011)
- Glyoxylate cycle (M00012)
- Glycolysis, core module involving three-carbon compounds (M00002)
- Gluconeogenesis, oxaloacetate => fructose-6P (M00003)
- Pentose phosphate pathway (Pentose phosphate cycle) (M00004)
- PRPP biosynthesis, ribose-5P => PRPP (M00005)
- Pentose phosphate pathway, oxidative phase, glucose-6P => ribulose-5P (M00006)
- Glycolysis (Embden-Meyerhof pathway), glucose => pyruvate (M00001)
- NAD biosynthesis, aspartate => quinolinate => NAD (M00115)
- Pentose phosphate pathway, non-oxidative phase, fructose-6P => ribose-5P (M00007)
- Citrate cycle (TCA cycle, Krebs cycle) (M00009)
- Proline biosynthesis, glutamate => proline (M00015)
- Lysine biosynthesis, succinyl-DAP pathway, aspartate => lysine (M00016)
- Threonine biosynthesis, aspartate => homoserine => threonine (M00018)
- Coenzyme A biosynthesis, pantothenate => CoA (M00120)
- Heme biosynthesis, plants and bacteria, glutamate => heme (M00121)
- Cobalamin biosynthesis, cobyrinate a,c-diamide => cobalamin (M00122)
- Biotin biosynthesis, pimeloyl-ACP/CoA => biotin (M00123)
- C5 isoprenoid biosynthesis, non-mevalonate pathway (M00096)
- Propanoyl-CoA metabolism, propanoyl-CoA => succinyl-CoA (M00741)
- Assimilatory sulfate reduction, sulfate => H2S (M00176)
- Type II polyketide backbone biosynthesis, acyl-CoA + malonyl-CoA => polyketide (M00778)
- Purine degradation, xanthine => urea (M00546)
- Cytochrome bc1 complex respiratory unit (M00151)
- Cytochrome c oxidase, prokaryotes (M00155)
- Betaine biosynthesis, choline => betaine (M00555)
- Glycine cleavage system (M00621)
- Galactose degradation, Leloir pathway, galactose => alpha-D-glucose-1P (M00632)
- UDP-Gal biosynthesis, Gal => UDP-Gal (M00554)
- Isoleucine biosynthesis, threonine => 2-oxobutanoate => isoleucine (M00570)
- F-type ATPase, prokaryotes and chloroplasts (M00157)
- Phosphate acetyltransferase-acetate kinase pathway, acetyl-CoA => acetate (M00579)
- Leucine biosynthesis, 2-oxoisovalerate => 2-oxoisocaproate (M00432)
- CAM (Crassulacean acid metabolism), dark (M00168)
- Pyruvate oxidation, pyruvate => acetyl-CoA (M00307)
- beta-Oxidation (M00087)
- Phosphatidylcholine (PC) biosynthesis, PE => PC (M00091)
- Phosphatidylethanolamine (PE) biosynthesis, PA => PS => PE (M00093)
- Arginine biosynthesis, ornithine => arginine (M00844)
- Siroheme biosynthesis, glutamyl-tRNA => siroheme (M00846)
- Lipoic acid biosynthesis, plants and bacteria, octanoyl-ACP => dihydrolipoyl-E2/H (M00881)
- Pyrimidine deoxyribonucleotide biosynthesis, UDP => dTTP (M00938)
- Proline degradation, proline => glutamate (M00970)
- Proline metabolism (M00972)
- Guanine ribonucleotide degradation, GMP => Urate (M00959)
- Heme biosynthesis, bacteria, glutamyl-tRNA => coproporphyrin III => heme (M00926)
- UDP-GlcNAc biosynthesis, prokaryotes, Fru-6P => UDP-GlcNAc (M00909)
- Adenine ribonucleotide degradation, AMP => Urate (M00958)
- Pyridoxal phosphate biosynthesis, R5P + glyceraldehyde-3P + glutamine => pyridoxal-P (M00916)
- Menaquinone biosynthesis, futalosine pathway (M00930)
- UDP-MurNAc biosynthesis, Fru-6P => UDP-MurNAc (M00995)
- Deferoxamine biosynthesis, lysine => deferoxamine E/B (M01053)
- Ornithine-ammonia cycle (M00978)
- GDP-Man biosynthesis, Fru-6P => GDP-Man (M01000)

[Related pathways]
- Glycolysis / Gluconeogenesis; Citrate cycle (TCA cycle); Pentose phosphate pathway; Pentose and glucuronate interconversions; Fructose and mannose metabolism; Galactose metabolism; Ascorbate and aldarate metabolism; Fatty acid biosynthesis; Fatty acid degradation; Ubiquinone and other terpenoid-quinone biosynthesis; Oxidative phosphorylation; Arginine biosynthesis; Purine metabolism; Pyrimidine metabolism; Alanine, aspartate and glutamate metabolism; Tetracycline biosynthesis; Glycine, serine and threonine metabolism; Monobactam biosynthesis; Cysteine and methionine metabolism; Valine, leucine and isoleucine degradation; Valine, leucine and isoleucine biosynthesis; Lysine biosynthesis; Lysine degradation; Penicillin and cephalosporin biosynthesis; Arginine and proline metabolism; Carbapenem biosynthesis; Histidine metabolism; Tyrosine metabolism; Phenylalanine metabolism; Chlorocyclohexane and chlorobenzene degradation; Benzoate degradation; Fluorobenzoate degradation; Tryptophan metabolism; Phenylalanine, tyrosine and tryptophan biosynthesis; Novobiocin biosynthesis; Phenazine biosynthesis; beta-Alanine metabolism; Taurine and hypotaurine metabolism; Phosphonate and phosphinate metabolism; Selenocompound metabolism; Cyanoamino acid metabolism; D-Amino acid metabolism; Glutathione metabolism; Starch and sucrose metabolism; Other glycan degradation; Other types of O-glycan biosynthesis; Mannose type O-glycan biosynthesis; Amino sugar and nucleotide sugar metabolism; Streptomycin biosynthesis; Polyketide sugar unit biosynthesis; Acarbose and validamycin biosynthesis; O-Antigen nucleotide sugar biosynthesis; O-Antigen repeat unit biosynthesis; Exopolysaccharide biosynthesis; Peptidoglycan biosynthesis; Teichoic acid biosynthesis; Glycerolipid metabolism; Inositol phosphate metabolism; Glycerophospholipid metabolism; Ether lipid metabolism; Arachidonic acid metabolism; alpha-Linolenic acid metabolism; Sphingolipid metabolism; Pyruvate metabolism; Dioxin degradation; Xylene degradation; Toluene degradation; Chloroalkane and chloroalkene degradation; Naphthalene degradation; Aminobenzoate degradation; Glyoxylate and dicarboxylate metabolism; Nitrotoluene degradation; Propanoate metabolism; Styrene degradation; Butanoate metabolism; C5-Branched dibasic acid metabolism; One carbon pool by folate; Methane metabolism; Carbon fixation by Calvin cycle; Other carbon fixation pathways; Thiamine metabolism; Riboflavin metabolism; Vitamin B6 metabolism; Nicotinate and nicotinamide metabolism; Pantothenate and CoA biosynthesis; Biotin metabolism; Lipoic acid metabolism; Folate biosynthesis; Porphyrin metabolism; Terpenoid backbone biosynthesis; Carotenoid biosynthesis; Pinene, camphor and geraniol degradation; Sesquiterpenoid and triterpenoid biosynthesis; Nitrogen metabolism; Sulfur metabolism; Caprolactam degradation; Degradation of flavonoids; Steroid degradation; Biosynthesis of various other secondary metabolites; Biosynthesis of various antibiotics; Biosynthesis of various plant secondary metabolites; Biosynthesis of unsaturated fatty acids; Biosynthesis of vancomycin group antibiotics; Biosynthesis of type II polyketide backbone; Biosynthesis of type II polyketide products; Biosynthesis of enediyne antibiotics
